Lactobacillus plantarum strain JSA22 (Tjmoutinho/Lactobacillus): Lysine degradation
Organism: Lactiplantibacillus plantarum
4 reactions and 4 genes.
The model file names no subsystems; reactions are grouped by the subsystem or pathway that their identifiers have in BiGG, VMH, KEGG or MetaCyc, so a group may be only a fragment of its pathway.

- L-3-Aminobutyryl-CoA ⇌ NH3 + H+ + Crotonyl-CoA in the cytosol. L-3-Aminobutyryl-CoA ammonia-lyase (EC 4.3.1.14), encoded by 1590_._306_._peg_._2527.
- NADH + H+ + Crotonyl-CoA → NAD + Butyryl-CoA in the cytosol. Butanoyl-CoA:(acceptor) 2,3-oxidoreductase (EC 1.3.1.44, 1.3.8.1), encoded by 1590_._306_._peg_._3170 or 1590_._306_._peg_._3172.
- 2-Oxo-6-aminocaproate → H2O + H+ + delta1-Piperideine-2-carboxylate in the cytosol. 6-Amino-2-oxohexanoate cyclation, no gene assigned.
- H2O + NADP + Lysopine ⇌ NADPH + Pyruvate + L-Lysine + H+ in the cytosol. N2-(D-1-carboxylethyl)-L-lysine:NADP+ oxidoreductase (L-lysine-forming) (EC 1.5.1.16), encoded by 1590_._306_._peg_._523.